One subsystem of 1400053.0 (lanl/friendlyNets), a genome-scale metabolic model of Bacteroidales bacterium CF: 3 reactions and 4 genes.
The model file names no subsystems; reactions are grouped by the subsystem or pathway that their identifiers have in BiGG, VMH, KEGG or MetaCyc, so a group may be only a fragment of its pathway.

1. UDP-N-acetylmuramate:L-alanine ligase (ADP-forming), EC 6.3.2.8
   UDP-MurNAc + ATP + L-Alanine => UDP-N-acetylmuramoyl-L-alanine + ADP + Phosphate + H+  (cytosol)
   Genes: AGY53129.1

2. UDP-N-acetylmuramoyl-L-alanine:D-glutamate ligase(ADP-forming), EC 6.3.2.9
   D-Glutamate + ATP + UDP-N-acetylmuramoyl-L-alanine => ADP + Phosphate + H+ + UDP-N-acetylmuramoyl-L-alanyl-D-glutamate  (cytosol)
   Genes: AGY53132.1

3. glutamate racemase, EC 5.1.1.3
   L-Glutamate <=> D-Glutamate  (cytosol)
   Genes: AGY53949.1 or AGY54181.1

Subsystem: D-Glutamine and D-glutamate metabolism